Propanoate metabolism in Lactococcus garvieae Lg2
Subsystem of KBase model GCF_000269945.1, a genome-scale metabolic model of Lactococcus garvieae Lg2. It holds 4 reactions and 4 genes.
The model file names no subsystems; reactions are grouped by the subsystem or pathway that their identifiers have in BiGG, VMH, KEGG or MetaCyc, so a group may be only a fragment of its pathway.

reaction | equation | compartment | EC | gene rule | PMID
rxn04794_c0: propanoyl-CoA:formate C-propanoyltransferase | CoA + 2-Oxobutyrate <-> Formate + Propionyl-CoA | cytosol | 2.3.1.-, 2.3.1.54 | LCGL_RS11800 | -
rxn00670_c0: propanoyl-CoA:phosphate propanoyltransferase | Phosphate + Propionyl-CoA <-> CoA + Propionyl phosphate | cytosol | 2.3.1.-, 2.3.1.222, 2.3.1.8 | LCGL_RS13460 | -
rxn00985_c0: ATP:propanoate phosphotransferase | ATP + Propionate <-> ADP + Propionyl phosphate | cytosol | 2.7.2.1, 2.7.2.15 | LCGL_RS18720 and LCGL_RS18725 | -
rxn00738_c0: 1-aminocyclopropane-1-carboxylate aminohydrolase (isomerizing) | NH3 + 2-Oxobutyrate -> H2O + 1-Aminocyclopropane-1-carboxylate | cytosol | 3.5.99.7, 4.1.99.4- | - | -

Genes: LCGL_RS11800, LCGL_RS13460, LCGL_RS18720, LCGL_RS18725